lane122s000545_shovill (franciscozorrilla/soil_auxo): Arginine and proline metabolism
Organism: an organism or community that the file does not name
25 reactions and 32 genes.
The model file names no subsystems; reactions are grouped by the subsystem or pathway that their identifiers have in BiGG, VMH, KEGG or MetaCyc, so a group may be only a fragment of its pathway.

reaction | equation | compartment | EC | gene rule | PMID
Aminobutyraldehyde dehydrogenase | 4-Aminobutanal + H2O + NAD+ -> 4-Aminobutanoate + 2 H+ + NADH | cytosol | 1.2.1.-, 1.2.1.19, 1.2.1.3 | contig00001_1070 or contig00002_806 or contig00002_900 | -
4-aminobutyrate transaminase | 4-Aminobutanoate + 2-Oxoglutarate -> L-Glutamate + Succinic semialdehyde | cytosol | 2.6.1.19 | contig00004_226 | -
N-acetylglutamate synthase | Acetyl-CoA + L-Glutamate -> N-Acetyl-L-glutamate + CoA + H+ | cytosol | 2.3.1.1 | contig00003_241 or contig00004_52 | -
Acetylglutamate kinase | N-Acetyl-L-glutamate + ATP -> N-Acetyl-L-glutamyl 5-phosphate + ADP | cytosol | 2.7.2.8 | contig00003_242 | -
N-acetyl-g-glutamyl-phosphate reductase | N-Acetyl-L-glutamate 5-semialdehyde + NADP+ + Phosphate <-> N-Acetyl-L-glutamyl 5-phosphate + H+ + NADPH | cytosol | 1.2.1.38 | contig00003_240 | -
Acetylornithine transaminase | N2-Acetyl-L-ornithine + 2-Oxoglutarate <-> N-Acetyl-L-glutamate 5-semialdehyde + L-Glutamate | cytosol | 2.6.1.11 | contig00003_243 | -
Glutamate 5-kinase | ATP + L-Glutamate -> ADP + L-Glutamate 5-phosphate | cytosol | 2.7.2.11 | contig00001_1156 or contig00003_445 | -
Glutamate-5-semialdehyde dehydrogenase | L-Glutamate 5-phosphate + H+ + NADPH -> L-Glutamate 5-semialdehyde + NADP+ + Phosphate | cytosol | 1.2.1.41 | contig00003_446 | -
L-glutamate 5-semialdehyde dehydratase (spontaneous) | L-Glutamate 5-semialdehyde -> 1-Pyrroline-5-carboxylate + H2O + H+ | cytosol | - | none (spontaneous) | -
1-pyrroline-5-carboxylate dehydrogenase | 1-Pyrroline-5-carboxylate + 2 H2O + NAD+ -> L-Glutamate + H+ + NADH | cytosol | 1.2.1.88, 1.5.1.12 | contig00002_703 | -
Pyrroline-5-carboxylate reductase | 1-Pyrroline-5-carboxylate + 2 H+ + NADPH -> NADP+ + L-Proline | cytosol | 1.5.1.2 | contig00001_1155 or contig00001_798 or contig00003_423 | -
Proline oxidase  L proline  NAD | NAD+ + L-Proline -> 1-Pyrroline-5-carboxylate + 2 H+ + NADH | cytosol | 1.5.1.2, 1.5.99.8 | contig00004_155 | -
Succinate-semialdehyde dehydrogenase (NADP) | H2O + NADP+ + Succinic semialdehyde -> 2 H+ + NADPH + Succinate | cytosol | 1.2.1.16, 1.2.1.79 | contig00004_227 | -
Adenosylmethionine decarboxylase | S-Adenosyl-L-methionine + H+ -> S-Adenosylmethioninamine + CO2 | cytosol | 4.1.1.50 | contig00001_198 | -
Spermidine synthase | S-Adenosylmethioninamine + Putrescine -> 5-Methylthioadenosine + H+ + Spermidine | cytosol | 2.5.1.16 | contig00002_674 | -
Methylthioadenosine nucleosidase | 5-Methylthioadenosine + H2O -> 5-Methylthio-D-ribose + Adenine | cytosol | 3.2.2.16, 3.2.2.9 | contig00001_440 | -
5-methylthioribose kinase | 5-Methylthio-D-ribose + ATP -> 5-Methylthio-5-deoxy-D-ribose 1-phosphate + ADP + H+ | cytosol | 2.7.1.100 | contig00003_492 | -
5-methylthioribose-1-phosphate isomerase | 5-Methylthio-5-deoxy-D-ribose 1-phosphate <-> 5-Methylthio-5-deoxy-D-ribulose 1-phosphate | cytosol | 5.3.1.23 | contig00003_491 | -
5-Methylthio-5-deoxy-D-ribulose 1-phosphate dehydratase | 5-Methylthio-5-deoxy-D-ribulose 1-phosphate -> 2,3-diketo-5-methylthio-1-phosphopentane + H2O | cytosol | 4.2.1.109 | contig00003_497 | -
Carbamoyl-phosphate synthase (glutamine-hydrolysing) | 2 ATP + L-Glutamine + H2O + Bicarbonate -> 2 ADP + Carbamoyl phosphate + L-Glutamate + 2 H+ + Phosphate | cytosol | 6.3.5.5 | (contig00003_244 and contig00003_245) or (contig00003_695 and contig00003_696) | -
Ornithine carbamoyltransferase | Carbamoyl phosphate + Ornithine <-> L-Citrulline + H+ + Phosphate | cytosol | 2.1.3.3 | - | -
Argininosuccinate synthase | L-Aspartate + ATP + L-Citrulline -> AMP + N(omega)-(L-Arginino)succinate + H+ + Diphosphate | cytosol | 6.3.4.5 | contig00001_152 | -
Argininosuccinate lyase | N(omega)-(L-Arginino)succinate <-> L-Arginine + Fumarate | cytosol | 4.3.2.1 | contig00001_153 | -
Arginine decarboxylase | L-Arginine + H+ -> Agmatine + CO2 | cytosol | 4.1.1.19 | contig00003_605 | -
Agmatinase | Agmatine + H2O -> Putrescine + Urea | cytosol | 3.5.3.11 | contig00002_673 | -